# Microbial metabolism in diverse environments - Lactobacillus intestinalis
KEGG pathway liq01120
Organism: Lactobacillus intestinalis (Prokaryotes > Bacteria > Bacilli > Lactobacillus)
Projected from a reference pathway through KEGG orthologs, so not all of it need apply to this organism.
Class: Pathway map

[Pentose phosphate pathway, oxidative phase, glucose-6P => ribulose-5P (module M00006, complete in this genome)]
(1) beta-D-Glucose 6-phosphate <=> D-Glucono-1,5-lactone 6-phosphate. beta-D-Glucose 6-phosphate + NADP+ <=> D-Glucono-1,5-lactone 6-phosphate + NADPH + H+ (R02736, EC 1.1.1.363, 1.1.1.49). Catalysed by glucose-6-phosphate 1-dehydrogenase: KBW87_02195. Alternatively: beta-D-Glucose 6-phosphate + NAD+ <=> D-Glucono-1,5-lactone 6-phosphate + NADH + H+ (R10907, EC 1.1.1.363). Catalysed by glucose-6-phosphate 1-dehydrogenase: KBW87_02195.
(2) D-Glucono-1,5-lactone 6-phosphate <=> 6-Phospho-D-gluconate. D-Glucono-1,5-lactone 6-phosphate + H2O <=> 6-Phospho-D-gluconate (R02035, EC 3.1.1.31). Catalysed by 6-phosphogluconolactonase: KBW87_05790.
(3) 6-Phospho-D-gluconate <=> D-Ribulose 5-phosphate. 6-Phospho-D-gluconate + NADP+ <=> D-Ribulose 5-phosphate + CO2 + NADPH + H+ (R01528, EC 1.1.1.44). Catalysed by 6-phosphogluconate dehydrogenase: gndA (KBW87_08000). Alternatively: 6-Phospho-D-gluconate + NAD+ <=> D-Ribulose 5-phosphate + CO2 + NADH + H+ (R10221, EC 1.1.1.343). Catalysed by 6-phosphogluconate dehydrogenase: gndA.

[Phosphate acetyltransferase-acetate kinase pathway, acetyl-CoA => acetate (module M00579, complete in this genome)]
(1) Acetyl-CoA <=> Acetyl phosphate. Acetyl-CoA + Orthophosphate <=> CoA + Acetyl phosphate (R00230, EC 2.3.1.8). Catalysed by phosphate acetyltransferase: pta (KBW87_05430).
(2) Acetyl phosphate <=> Acetate. ATP + Acetate <=> ADP + Acetyl phosphate (R00315, EC 2.7.2.1). Catalysed by acetate kinase: KBW87_05245.

[Pentose phosphate pathway (Pentose phosphate cycle) (module M00004, partly present)]
(1) beta-D-Glucose 6-phosphate <=> D-Glucono-1,5-lactone 6-phosphate. Reaction R02736 (KBW87_02195), as in step 1 of module M00006. Alternatively: Reaction R10907 (KBW87_02195), as in step 1 of module M00006.
(2) D-Glucono-1,5-lactone 6-phosphate <=> 6-Phospho-D-gluconate. Reaction R02035 (KBW87_05790), as in step 2 of module M00006.
(3) 6-Phospho-D-gluconate <=> D-Ribulose 5-phosphate. Reaction R01528 (gndA), as in step 3 of module M00006. Alternatively: Reaction R10221 (gndA), as in step 3 of module M00006.
(4) D-Ribulose 5-phosphate <=> D-Xylulose 5-phosphate (R01529, EC 5.1.3.1). Catalysed by ribulose-phosphate 3-epimerase: rpe (KBW87_03300).
(5) From the product of step 3: D-Ribulose 5-phosphate <=> D-Ribose 5-phosphate. D-Ribose 5-phosphate <=> D-Ribulose 5-phosphate (R01056, EC 5.3.1.6). Catalysed by ribose 5-phosphate isomerase A: rpiA (KBW87_05725), KBW87_08715.
(6) D-Ribose 5-phosphate + D-Xylulose 5-phosphate <=> Sedoheptulose 7-phosphate + D-Glyceraldehyde 3-phosphate. Reaction R01641. No gene is listed for this step.
(7) Sedoheptulose 7-phosphate + D-Glyceraldehyde 3-phosphate <=> D-Erythrose 4-phosphate + D-Fructose 6-phosphate. Reaction R08575. No gene is listed for this step.
(8) D-Erythrose 4-phosphate + D-Xylulose 5-phosphate <=> D-Fructose 6-phosphate + D-Glyceraldehyde 3-phosphate. Reaction R01067. No gene is listed for this step.
(9) D-Fructose 6-phosphate <=> alpha-D-Glucose 6-phosphate. alpha-D-Glucose 6-phosphate <=> D-Fructose 6-phosphate (R13199, EC 5.3.1.9). Catalysed by glucose-6-phosphate isomerase: KBW87_05195.
(10) alpha-D-Glucose 6-phosphate <=> beta-D-Glucose 6-phosphate (R02739, EC 5.3.1.9). Catalysed by glucose-6-phosphate isomerase: KBW87_05195.

[Reductive pentose phosphate cycle (Calvin cycle) (module M00165, partly present)]
(1) CO2 + D-Ribulose 1,5-bisphosphate <=> 3-Phospho-D-glycerate. Reaction R00024. No gene is listed for this step.
(2) 3-Phospho-D-glycerate <=> 3-Phospho-D-glyceroyl phosphate. ATP + 3-Phospho-D-glycerate <=> ADP + 3-Phospho-D-glyceroyl phosphate (R01512, EC 2.7.2.3). Catalysed by phosphoglycerate kinase: KBW87_05460.
(3) 3-Phospho-D-glyceroyl phosphate <=> D-Glyceraldehyde 3-phosphate. D-Glyceraldehyde 3-phosphate + Orthophosphate + NAD+ <=> 3-Phospho-D-glyceroyl phosphate + NADH + H+ (R01061, EC 1.2.1.12). Catalysed by glyceraldehyde 3-phosphate dehydrogenase (phosphorylating): gap (KBW87_05465).
(4) D-Glyceraldehyde 3-phosphate <=> Glycerone phosphate (R01015, EC 5.3.1.1). Catalysed by triosephosphate isomerase (TIM): KBW87_05455.
(5) D-Glyceraldehyde 3-phosphate + Glycerone phosphate <=> D-Fructose 1,6-bisphosphate. D-Fructose 1,6-bisphosphate <=> Glycerone phosphate + D-Glyceraldehyde 3-phosphate (R01068, EC 4.1.2.13). Catalysed by fructose-bisphosphate aldolase, class II: KBW87_02685.
(6) D-Fructose 1,6-bisphosphate <=> D-Fructose 6-phosphate. Reaction R00762. No gene is listed for this step.
(7) D-Fructose 6-phosphate + D-Glyceraldehyde 3-phosphate <=> D-Erythrose 4-phosphate + D-Xylulose 5-phosphate. Reaction R01067. No gene is listed for this step.
(8) D-Erythrose 4-phosphate + Glycerone phosphate <=> Sedoheptulose 1,7-bisphosphate. Sedoheptulose 1,7-bisphosphate <=> Glycerone phosphate + D-Erythrose 4-phosphate (R01829, EC 4.1.2.13). Catalysed by fructose-bisphosphate aldolase, class II: KBW87_02685.
(9) From the product of step 7: D-Erythrose 4-phosphate + D-Fructose 6-phosphate <=> Sedoheptulose 7-phosphate + D-Glyceraldehyde 3-phosphate. Reaction R08575. No gene is listed for this step.
(10) From the product of step 8: Sedoheptulose 1,7-bisphosphate <=> Sedoheptulose 7-phosphate. Reaction R01845. No gene is listed for this step.
(11) Sedoheptulose 7-phosphate + D-Glyceraldehyde 3-phosphate <=> D-Ribose 5-phosphate + D-Xylulose 5-phosphate. Reaction R01641. No gene is listed for this step.
(12) D-Ribose 5-phosphate <=> D-Ribulose 5-phosphate. Reaction R01056 (rpiA, KBW87_08715), as in step 5 of module M00004.
(13) From the product of step 11: D-Xylulose 5-phosphate <=> D-Ribulose 5-phosphate. Reaction R01529 (rpe), as in step 4 of module M00004.
(14) D-Ribulose 5-phosphate <=> D-Ribulose 1,5-bisphosphate. Reaction R01523. No gene is listed for this step.

[Semi-phosphorylative Entner-Doudoroff pathway, gluconate => glycerate-3P (module M00308, partly present)]
(1) D-Gluconic acid <=> 2-Dehydro-3-deoxy-D-gluconate. Reaction R01538. No gene is listed for this step.
(2) 2-Dehydro-3-deoxy-D-gluconate <=> 2-Dehydro-3-deoxy-6-phospho-D-gluconate. ATP + 2-Dehydro-3-deoxy-D-gluconate <=> ADP + 2-Dehydro-3-deoxy-6-phospho-D-gluconate (R01541, EC 2.7.1.45). Catalysed by 2-dehydro-3-deoxygluconokinase: KBW87_08610.
(3) 2-Dehydro-3-deoxy-6-phospho-D-gluconate <=> D-Glyceraldehyde 3-phosphate + Pyruvate (R05605, EC 4.1.2.14). Catalysed by 2-dehydro-3-deoxyphosphogluconate aldolase / (4S)-4-hydroxy-2-oxoglutarate aldolase: KBW87_08605.
(4) D-Glyceraldehyde 3-phosphate <=> 3-Phospho-D-glyceroyl phosphate. Reaction R01061 (gap), as in step 3 of module M00165.
(5) 3-Phospho-D-glyceroyl phosphate <=> 3-Phospho-D-glycerate. Reaction R01512 (KBW87_05460), as in step 2 of module M00165.

[C4-dicarboxylic acid cycle, phosphoenolpyruvate carboxykinase type (module M00170, partly present)]
(1) Phosphoenolpyruvate <=> Oxaloacetate. Orthophosphate + Oxaloacetate <=> H2O + Phosphoenolpyruvate + CO2 (R00345, EC 4.1.1.31). Catalysed by phosphoenolpyruvate carboxylase: ppc (KBW87_08915).
(2) Oxaloacetate <=> L-Aspartate. Reaction R00355. No gene is listed for this step.
(3) L-Aspartate <=> Oxaloacetate. Reaction R00355. No gene is listed for this step.
(4) Oxaloacetate <=> Phosphoenolpyruvate. ATP + Oxaloacetate <=> ADP + Phosphoenolpyruvate + CO2 (R00341, EC 4.1.1.49). Catalysed by phosphoenolpyruvate carboxykinase (ATP): KBW87_06350.

[Further reactions]
- Fumarate <=> (S)-Malate. (S)-Malate <=> Fumarate + H2O (R01082, EC 4.2.1.2). Catalysed by fumarate hydratase, class II: KBW87_03750.
- Acetoacetyl-CoA <=> Acetyl-CoA. 2 Acetyl-CoA <=> CoA + Acetoacetyl-CoA (R00238, EC 2.3.1.9). Catalysed by acetyl-CoA C-acetyltransferase: KBW87_02635.
- 2-Hydroxymuconate <=> gamma-Oxalocrotonate (R03966, EC 5.3.2.6). Catalysed by 4-oxalocrotonate tautomerase: KBW87_03160.
- Acetaldehyde <=> Acetyl-CoA. Acetaldehyde + CoA + NAD+ <=> Acetyl-CoA + NADH + H+ (R00228, EC 1.2.1.10). Catalysed by acetaldehyde dehydrogenase / alcohol dehydrogenase: adhE (KBW87_06365).
- 2-Hydroxy-5-methyl-cis,cis-muconate <=> 2-Oxo-5-methyl-cis-muconate (R05389, EC 5.3.2.6). Catalysed by 4-oxalocrotonate tautomerase: KBW87_03160.
- 5-Oxopentanoate <=> Glutarate. 5-Oxopentanoate + NAD+ + H2O <=> Glutarate + NADH + H+ (R02401, EC 1.2.1.20). Catalysed by succinate-semialdehyde dehydrogenase / glutarate-semialdehyde dehydrogenase: KBW87_06680.
- Glycine <=> L-Serine. 5,10-Methylenetetrahydrofolate + Glycine + H2O <=> Tetrahydrofolate + L-Serine (R00945, EC 2.1.2.1). Catalysed by glycine hydroxymethyltransferase: KBW87_09195.
- D-Glycerate <=> 2-Phospho-D-glycerate. D-Glycerate + ATP <=> 2-Phospho-D-glycerate + ADP (R08572, EC 2.7.1.165). Catalysed by glycerate 2-kinase: KBW87_09270.
- 2-Phospho-D-glycerate <=> Phosphoenolpyruvate. 2-Phospho-D-glycerate <=> Phosphoenolpyruvate + H2O (R00658, EC 4.2.1.11). Catalysed by enolase 1/2/3: eno (KBW87_03665).
- Formate + Tetrahydrofolate <=> 10-Formyltetrahydrofolate. Tetrahydrofolate + Formate + ATP <=> ADP + Orthophosphate + 10-Formyltetrahydrofolate (R00943, EC 6.3.4.3). Catalysed by formate--tetrahydrofolate ligase: KBW87_04180.
- 10-Formyltetrahydrofolate <=> 5,10-Methenyltetrahydrofolate. 5,10-Methenyltetrahydrofolate + H2O <=> 10-Formyltetrahydrofolate + H+ (R01655, EC 3.5.4.9). Catalysed by methylenetetrahydrofolate dehydrogenase (NADP+) / methenyltetrahydrofolate cyclohydrolase: KBW87_03230, KBW87_09190.
- 5,10-Methenyltetrahydrofolate <=> 5,10-Methylenetetrahydrofolate. 5,10-Methylenetetrahydrofolate + NADP+ <=> 5,10-Methenyltetrahydrofolate + NADPH (R01220, EC 1.5.1.5). Catalysed by methylenetetrahydrofolate dehydrogenase (NADP+) / methenyltetrahydrofolate cyclohydrolase: KBW87_03230, KBW87_09190.
- L-Aspartate <=> 4-Phospho-L-aspartate. ATP + L-Aspartate <=> ADP + 4-Phospho-L-aspartate (R00480, EC 2.7.2.4). Catalysed by aspartate kinase: KBW87_04650.
- 4-Phospho-L-aspartate <=> L-Aspartate 4-semialdehyde. L-Aspartate 4-semialdehyde + Orthophosphate + NADP+ <=> 4-Phospho-L-aspartate + NADPH + H+ (R02291, EC 1.2.1.11). Catalysed by aspartate-semialdehyde dehydrogenase: KBW87_04615.
- D-Fructose 6-phosphate <=> D-Fructose 1,6-bisphosphate. ATP + D-Fructose 6-phosphate <=> ADP + D-Fructose 1,6-bisphosphate (R00756, EC 2.7.1.11). Catalysed by 6-phosphofructokinase 1: pfkA (KBW87_04415).
- Pyruvate <=> Phosphoenolpyruvate. ATP + Pyruvate <=> ADP + Phosphoenolpyruvate (R00200, EC 2.7.1.40). Catalysed by pyruvate kinase: pyk (KBW87_04410).
- Succinate semialdehyde <=> Succinate. Succinate semialdehyde + NAD+ + H2O <=> Succinate + NADH + H+ (R00713, EC 1.2.1.16). Catalysed by succinate-semialdehyde dehydrogenase / glutarate-semialdehyde dehydrogenase: KBW87_06680.
- Succinate semialdehyde <=> Succinate. Succinate semialdehyde + NADP+ + H2O <=> Succinate + NADPH + H+ (R00714, EC 1.2.1.16, 1.2.1.79). Catalysed by succinate-semialdehyde dehydrogenase / glutarate-semialdehyde dehydrogenase: KBW87_06680.
- D-Fructose 6-phosphate <=> D-Erythrose 4-phosphate. D-Fructose 6-phosphate + Orthophosphate <=> Acetyl phosphate + D-Erythrose 4-phosphate + H2O (R00761, EC 4.1.2.22). Catalysed by xylulose-5-phosphate/fructose-6-phosphate phosphoketolase: KBW87_05700.
- D-Ribose 5-phosphate <=> 5-Phospho-alpha-D-ribose 1-diphosphate. ATP + D-Ribose 5-phosphate <=> AMP + 5-Phospho-alpha-D-ribose 1-diphosphate (R01049, EC 2.7.6.1). Catalysed by ribose-phosphate pyrophosphokinase: KBW87_00605, KBW87_01085.
- L-Serine <=> 5,10-Methylenetetrahydromethanopterin. L-Serine + 5,6,7,8-Tetrahydromethanopterin <=> 5,10-Methylenetetrahydromethanopterin + Glycine + H2O (R09099, EC 2.1.2.1). Catalysed by glycine hydroxymethyltransferase: KBW87_09195.
- 2-Phospho-D-glycerate <=> 3-Phospho-D-glycerate (R01518, EC 5.4.2.11). Catalysed by 2,3-bisphosphoglycerate-dependent phosphoglycerate mutase: KBW87_00860, KBW87_01655.
- alpha-D-Glucose 6-phosphate <=> beta-D-Fructose 6-phosphate (R02740, EC 5.3.1.9). Catalysed by glucose-6-phosphate isomerase: KBW87_05195.
- D-Gluconic acid <=> 6-Phospho-D-gluconate. ATP + D-Gluconic acid <=> ADP + 6-Phospho-D-gluconate (R01737, EC 2.7.1.12). Catalysed by gluconokinase: KBW87_01755.
- 2-Dehydro-3-deoxy-D-gluconate <=> (4S)-4,6-Dihydroxy-2,5-dioxohexanoate. 2-Dehydro-3-deoxy-D-gluconate + NAD+ <=> (4S)-4,6-Dihydroxy-2,5-dioxohexanoate + NADH + H+ (R01542, EC 1.1.1.127). Catalysed by 2-dehydro-3-deoxy-D-gluconate 5-dehydrogenase: kduD (KBW87_08620).
- L-Aspartate 4-semialdehyde <=> (2S,4S)-4-Hydroxy-2,3,4,5-tetrahydrodipicolinate. L-Aspartate 4-semialdehyde + Pyruvate <=> (2S,4S)-4-Hydroxy-2,3,4,5-tetrahydrodipicolinate + H2O (R10147, EC 4.3.3.7). Catalysed by 4-hydroxy-tetrahydrodipicolinate synthase: dapA (KBW87_04630).
- Ammonia <=> L-Glutamine. ATP + L-Glutamate + Ammonia <=> ADP + Orthophosphate + L-Glutamine (R00253, EC 6.3.1.2). Catalysed by glutamine synthetase: glnA (KBW87_03010).
- 3'-Phosphoadenylyl sulfate <=> Adenylyl sulfate. 3'-Phosphoadenylyl sulfate + H2O <=> Adenylyl sulfate + Orthophosphate (R00508, EC 3.1.3.7). Catalysed by bifunctional oligoribonuclease and PAP phosphatase NrnA: KBW87_02205.
- D-Glucose 1-phosphate <=> UDP-glucose. UTP + D-Glucose 1-phosphate <=> Diphosphate + UDP-glucose (R00289, EC 2.7.7.9). Catalysed by UTP--glucose-1-phosphate uridylyltransferase: galU (KBW87_02625), galU (KBW87_06965).
- (R)-Lactate <=> Pyruvate. (R)-Lactate + NAD+ <=> Pyruvate + NADH + H+ (R00704, EC 1.1.1.28). Catalysed by D-lactate dehydrogenase: KBW87_00240.
- Ethanol <=> Acetaldehyde. Ethanol + NAD+ <=> Acetaldehyde + NADH + H+ (R00754, EC 1.1.1.1). Catalysed by acetaldehyde dehydrogenase / alcohol dehydrogenase: adhE.
- D-Fructose 1-phosphate <=> Glycerone phosphate. D-Fructose 1-phosphate <=> Glycerone phosphate + D-Glyceraldehyde (R02568, EC 4.1.2.13). Catalysed by fructose-bisphosphate aldolase, class II: KBW87_02685.
- alpha-D-Glucose <=> beta-D-Glucose (R01602, EC 5.1.3.3). Catalysed by aldose 1-epimerase: KBW87_03055.
- D-Glucose 1-phosphate <=> alpha-D-Glucose 6-phosphate (R00959, EC 5.4.2.2). Catalysed by phosphoglucomutase: KBW87_05565.
- Butanal <=> Butanoyl-CoA. Butanal + CoA + NAD+ <=> Butanoyl-CoA + NADH + H+ (R01172, EC 1.2.1.10). Catalysed by acetaldehyde dehydrogenase / alcohol dehydrogenase: adhE.
- Benzoyl phosphate <=> Benzoate. Benzoyl phosphate + H2O <=> Benzoate + Orthophosphate (R01421, EC 3.6.1.7). Catalysed by acylphosphatase: KBW87_02900.
- (S)-Lactate <=> Pyruvate. (S)-Lactate + NAD+ <=> Pyruvate + NADH + H+ (R00703, EC 1.1.1.27). Catalysed by L-lactate dehydrogenase: KBW87_01300, KBW87_02930, KBW87_03765.
- (S)-Lactate <=> (S)-Malate. (S)-Malate <=> (S)-Lactate + CO2 (R11074, EC 4.1.1.101). Catalysed by malolactic enzyme: KBW87_07980.
- N-Succinyl-LL-2,6-diaminoheptanedioate <=> LL-2,6-Diaminoheptanedioate. N-Succinyl-LL-2,6-diaminoheptanedioate + H2O <=> Succinate + LL-2,6-Diaminoheptanedioate (R02734, EC 3.5.1.18). Catalysed by succinyl-diaminopimelate desuccinylase: KBW87_08910.
- LL-2,6-Diaminoheptanedioate <=> meso-2,6-Diaminoheptanedioate (R02735, EC 5.1.1.7). Catalysed by diaminopimelate epimerase: KBW87_04655.
- meso-2,6-Diaminoheptanedioate <=> L-Lysine. meso-2,6-Diaminoheptanedioate <=> L-Lysine + CO2 (R00451, EC 4.1.1.20). Catalysed by diaminopimelate decarboxylase: lysA (KBW87_04645).
- L-Fuculose 1-phosphate <=> (S)-Lactaldehyde + Glycerone phosphate. L-Fuculose 1-phosphate <=> Glycerone phosphate + (S)-Lactaldehyde (R02262, EC 4.1.2.17). Catalysed by L-fuculose-phosphate aldolase: KBW87_08680.
- D-Fructose <=> D-Fructose 1-phosphate. Protein N(pi)-phospho-L-histidine + D-Fructose <=> Protein histidine + D-Fructose 1-phosphate (R03232, EC 2.7.1.202). Catalysed by fructose PTS system EIIBC or EIIC component: KBW87_07270.
- 2,3,4,5-Tetrahydrodipicolinate <=> (2S,4S)-4-Hydroxy-2,3,4,5-tetrahydrodipicolinate. 2,3,4,5-Tetrahydrodipicolinate + NAD+ + H2O <=> (2S,4S)-4-Hydroxy-2,3,4,5-tetrahydrodipicolinate + NADH + H+ (R04198, EC 1.17.1.8). Catalysed by 4-hydroxy-tetrahydrodipicolinate reductase: KBW87_04625.
- 2,3,4,5-Tetrahydrodipicolinate <=> (2S,4S)-4-Hydroxy-2,3,4,5-tetrahydrodipicolinate. 2,3,4,5-Tetrahydrodipicolinate + NADP+ + H2O <=> (2S,4S)-4-Hydroxy-2,3,4,5-tetrahydrodipicolinate + NADPH + H+ (R04199, EC 1.17.1.8). Catalysed by 4-hydroxy-tetrahydrodipicolinate reductase: KBW87_04625.
- trans-3-Chloro-2-propene-1-ol <=> trans-3-Chloroallyl aldehyde. trans-3-Chloro-2-propene-1-ol + NAD+ <=> trans-3-Chloroallyl aldehyde + NADH + H+ (R05233, EC 1.1.1.1). Catalysed by acetaldehyde dehydrogenase / alcohol dehydrogenase: adhE.
- cis-3-Chloro-2-propene-1-ol <=> cis-3-Chloroallyl aldehyde. cis-3-Chloro-2-propene-1-ol + NAD+ <=> cis-3-Chloroallyl aldehyde + NADH + H+ (R05234, EC 1.1.1.1). Catalysed by acetaldehyde dehydrogenase / alcohol dehydrogenase: adhE.
- Lactoyl-CoA <=> (S)-Lactate. Lactoyl-CoA + Acetate <=> (S)-Lactate + Acetyl-CoA (R05508, EC 2.8.3.1). Catalysed by propionate CoA-transferase: KBW87_08550.
- 1-Hydroxymethylnaphthalene <=> 1-Naphthaldehyde. 1-Hydroxymethylnaphthalene + NAD+ <=> 1-Naphthaldehyde + NADH + H+ (R06917, EC 1.1.1.1). Catalysed by acetaldehyde dehydrogenase / alcohol dehydrogenase: adhE.
- (2-Naphthyl)methanol <=> 2-Naphthaldehyde. (2-Naphthyl)methanol + NAD+ <=> 2-Naphthaldehyde + NADH + H+ (R06927, EC 1.1.1.1). Catalysed by acetaldehyde dehydrogenase / alcohol dehydrogenase: adhE.
- scyllo-Inositol <=> 2,4,6/3,5-Pentahydroxycyclohexanone. scyllo-Inositol + NADP+ <=> 2,4,6/3,5-Pentahydroxycyclohexanone + NADPH + H+ (R09954, EC 1.1.1.-). Catalysed by scyllo-inositol 2-dehydrogenase (NADP+): KBW87_00840.

[Modules complete in this genome]
- Pentose phosphate pathway, oxidative phase, glucose-6P => ribulose-5P (M00006)
- Phosphate acetyltransferase-acetate kinase pathway, acetyl-CoA => acetate (M00579)
